Glyoxylate and dicarboxylate metabolism in Salmonella enterica subsp enterica serovar Enteritidis str 77 2659
Subsystem of AGORA2 Salmonella enterica subsp enterica serovar Enteritidis str 77 2659, a genome-scale metabolic model of Salmonella enterica subsp enterica serovar Enteritidis str 77 2659, version 2.01. It holds 11 reactions and 22 genes.

- Formamide + H2O -> Formate + Ammonium in the cytosol. formamidase (EC 3.5.1.49), no gene assigned.
- Formate + NAD+ -> CO2 + NADH in the cytosol. Formate Dehydrogenase (EC 1.2.1.2), encoded by SEEE2659_RS28490 or (SEEE2659_RS0123080 or SEEE2659_RS0123085) or SEEE2659_RS28485 or (SEEE2659_RS32860 or SEEE2659_RS32855) or SEEE2659_RS32870 or SEEE2659_RS32865 or SEEE2659_RS32850.
- CoA + H+ + L-malate <-> Acetyl-CoA + glyoxylate + H2O in the cytosol. Glyoxylate synthase, reversible (EC 2.3.3.9), encoded by 926035.3.1405_44.peg.
- 2 glyoxylate + H+ -> 2-Hydroxy-3-oxopropanoate + CO2 in the cytosol. glyoxalate carboligase (EC 4.1.1.47), encoded by SEEE2659_RS44615.
- 3-hydroxypyruvate <-> 2-Hydroxy-3-oxopropanoate in the cytosol. hydroxypyruvate isomerase (EC 5.3.1.22), encoded by SEEE2659_RS44610 or SEEE2659_RS34755.
- 2-Hydroxy-3-oxopropanoate + H+ + NADH -> D-glycerate + NAD+ in the cytosol. tartronate semialdehyde reductase irreversible, encoded by SEEE2659_RS36435 or SEEE2659_RS44605.
- 2-Hydroxy-3-oxopropanoate + H+ + NADPH <-> D-glycerate + NADP+ in the cytosol. tartronate semialdehyde reductase, NADP (EC 1.1.1.60), encoded by SEEE2659_RS36435 or SEEE2659_RS44605.
- glyoxylate + H2O + NAD+ -> 2 H+ + NADH + oxalate(2-) in the cytosol. Glyoxylate Oxidase, encoded by SEEE2659_RS35850.
- H+ + (S)-lactaldehyde + NADH <-> (S)-propane-1,2-diol + NAD+ in the cytosol. lacaldehyde reductase (S-propane-1,2-diol forming) (EC 1.1.1.77), encoded by SEEE2659_RS35065.
- 2-phosphonatoglycolate(3-) + H2O -> glycolate + phosphate in the cytosol. Phosphoglycolate Phosphatase (EC 3.1.3.18), encoded by SEEE2659_RS26400.
- L-tartrate -> H2O + Oxaloacetate in the cytosol. L(+)-tartrate dehydratase (EC 4.2.1.32), encoded by SEEE2659_RS43670 or (SEEE2659_RS43675 or SEEE2659_RS46760 or SEEE2659_RS42650).

Genes: SEEE2659_RS28490, SEEE2659_RS0123080, SEEE2659_RS0123085, SEEE2659_RS28485, SEEE2659_RS32860, SEEE2659_RS32855, SEEE2659_RS32870, SEEE2659_RS32865, SEEE2659_RS32850, SEEE2659_RS44615, SEEE2659_RS35850, 926035.3.1405_44.peg, SEEE2659_RS44610, SEEE2659_RS34755, SEEE2659_RS35065, SEEE2659_RS26400, SEEE2659_RS43670, SEEE2659_RS43675, SEEE2659_RS46760, SEEE2659_RS42650, SEEE2659_RS36435, SEEE2659_RS44605